KBase model GCF_000827125.1: Glycolysis / Gluconeogenesis
Organism: Geoalkalibacter subterraneus
19 reactions and 24 genes.
The model file names no subsystems; reactions are grouped by the subsystem or pathway that their identifiers have in BiGG, VMH, KEGG or MetaCyc, so a group may be only a fragment of its pathway.

1. ATP:oxaloacetate carboxy-lyase (transphosphorylating;phosphoenolpyruvate-forming) (rxn00247_c0), EC 4.1.1.49
   ATP + Oxaloacetate -> ADP + CO2 + Phosphoenolpyruvate  (cytosol)
   Genes: GSUB_RS15835

2. ATP:pyruvate 2-O-phosphotransferase (rxn00148_c0), EC 2.7.1.40
   ATP + Pyruvate <-> ADP + Phosphoenolpyruvate + H+  (cytosol)
   Genes: GSUB_RS00070

3. 2-phospho-D-glycerate hydro-lyase (phosphoenolpyruvate-forming) (rxn00459_c0), EC 4.2.1.11
   2-Phospho-D-glycerate <-> H2O + Phosphoenolpyruvate  (cytosol)
   Genes: GSUB_RS10520

4. glycogen synthase (ADPGlc) (rxn08615_c0), EC 2.4.1.21
   ADPglucose + glycogen(n-1) <-> ADP + Glycogen  (cytosol)
   Genes: GSUB_RS13655 and GSUB_RS01835

5. acetyl-CoA:enzyme N6-(dihydrolipoyl)lysine S-acetyltransferase (rxn01871_c0), EC 2.3.1.12
   Acetyl-CoA + Dihydrolipoamide <-> CoA + S-Acetyldihydrolipoamide  (cytosol)
   Genes: GSUB_RS12325

6. 2-(alpha-Hydroxyethyl)thiamine diphosphate:lipoamide (rxn02342_c0), EC 1.2.4.1
   Lipoamide + 2-Hydroxyethyl-ThPP <-> TPP + S-Acetyldihydrolipoamide  (cytosol)
   Genes: GSUB_RS18120

7. pyruvate:thiamin diphosphate acetaldehydetransferase (decarboxylating) (rxn00011_c0), EC 1.2.4.1, 2.2.1.6, 4.1.1.1
   Pyruvate + TPP + H+ -> CO2 + 2-Hydroxyethyl-ThPP  (cytosol)
   Genes: (GSUB_RS10920 and GSUB_RS10925 and GSUB_RS12790) or GSUB_RS18120

8. ATP:beta-D-glucose 6-phosphotransferase (rxn01169_c0), EC 2.7.1.1, 2.7.1.2
   ATP + beta-D-Glucose <-> ADP + H+ + beta-D-Glucose 6-phosphate  (cytosol)
   Genes: GSUB_RS06770

9. beta-D-Glucose 6-phosphate ketol-isomerase (rxn02380_c0), EC 5.3.1.9
   beta-D-Glucose 6-phosphate <-> D-fructose-6-phosphate  (cytosol)
   Genes: GSUB_RS01630

10. alpha-D-Glucose 6-phosphate ketol-isomerase (rxn01977_c0), EC 5.1.3.15, 5.3.1.9
   D-glucose-6-phosphate <-> beta-D-Glucose 6-phosphate  (cytosol)
   Genes: GSUB_RS01630

11. 2-Phospho-D-glycerate 2,3-phosphomutase (rxn01106_c0), EC 5.4.2.1, 5.4.2.11, 5.4.2.12
   2-Phospho-D-glycerate <-> 3-Phosphoglycerate  (cytosol)
   Genes: GSUB_RS01115 or GSUB_RS02070

12. D-glyceraldehyde-3-phosphate:ferredoxin oxidoreductase (rxn07191_c0), EC 1.2.7.5, 1.2.7.6
   H2O + Glyceraldehyde3-phosphate + Oxidizedferredoxin <-> 3 H+ + 3-Phosphoglycerate + Reducedferredoxin  (cytosol)
   Genes: GSUB_RS04300

13. ATP:3-phospho-D-glycerate 1-phosphotransferase (rxn01100_c0), EC 2.7.2.3
   ATP + 3-Phosphoglycerate <-> ADP + 1,3-Bisphospho-D-glycerate  (cytosol)
   Genes: GSUB_RS09405

14. D-Glyceraldehyde-3-phosphate:NAD+ oxidoreductase(phosphorylating) (rxn00781_c0), EC 1.2.1.12, 1.2.1.59
   NAD + Phosphate + Glyceraldehyde3-phosphate <-> NADH + H+ + 1,3-Bisphospho-D-glycerate  (cytosol)
   Genes: GSUB_RS09400 and GSUB_RS11235

15. 3-Phospho-D-glyceroyl phosphate phosphohydrolase (rxn01103_c0), EC 3.6.1.7
   H2O + 1,3-Bisphospho-D-glycerate -> Phosphate + H+ + 3-Phosphoglycerate  (cytosol)
   Genes: GSUB_RS13050

16. D-Glyceraldehyde-3-phosphate:NADP+ oxidoreductase(phosphorylating) (rxn00782_c0), EC 1.2.1.13, 1.2.1.59
   NADPH + H+ + 1,3-Bisphospho-D-glycerate -> NADP + Phosphate + Glyceraldehyde3-phosphate  (cytosol)
   Genes: GSUB_RS13265

17. D-glyceraldehyde-3-phosphate aldose-ketose-isomerase (rxn00747_c0), EC 5.3.1.1
   Glyceraldehyde3-phosphate <-> Glycerone-phosphate  (cytosol)
   Genes: GSUB_RS09410

18. Ethanol:NAD+ oxidoreductase (rxn00543_c0), EC 1.1.1.1, 1.1.1.71
   NAD + Ethanol <-> NADH + H+ + Acetaldehyde  (cytosol)
   Genes: GSUB_RS05235 and GSUB_RS05260

19. alpha-D-Glucose 1-phosphate 1,6-phosphomutase (rxn00704_c0), EC 5.4.2.2, 5.4.2.5
   Glucose-1-phosphate <-> D-glucose-6-phosphate  (cytosol)
   Genes: GSUB_RS07090